Triacylglycerol Degradation TG(18:1(11Z)/18:2(9Z,12Z)/18:1(11Z)) (SMP0012951, PW013814)

Organism: Arabidopsis thaliana
Category: Metabolite Pathway / Metabolic

Summary:
In higher plants, the primary seed storage reserve is triacylglycerol rather than carbohydrates. Thus, triacylglycerol degradation is an important pathway from which plants obtain energy for growth. First, triacylglycerol lipase, an enzyme localized to the oil body (storage vacuole) membrane, catalyzes the conversion of a triglyceride into a 1,2-diglyceride. Second, the predicted enzyme diglyceride lipase (coloured orange in the image) is theorized to catalyze the conversion of a 1,2-diglyceride iinto a 2-acylglycerol. Third, a 2-acylglycerol is spontaneously converted into a 1-monoglyceride. Fourth, acylhydrolase catalyzes the conversion of a 1-monoglyceride into glycerol. Fifth, glycerol kinase catalyzes the conversion of glycerol into glycerol 3-phosphate. Sixth, glycerol-3-phosphate dehydrogenase (coloured dark green in the image), localized to the mitochondrial inner membrane, catalyzes the conversion of glycerol 3-phosphate into glycerone phosphate.

Reactions:
1. Water + TG(18:1(11Z)/18:2(9Z,12Z)/18:1(11Z)) => DG(18:1(11Z)/18:2(9Z,12Z)/0:0) + Hydrogen Ion + cis-Vaccenic acid; enzyme: triacylglycerol lipase (SDP1); EC 3.1.1.3
2. Water + DG(18:1(11Z)/18:2(9Z,12Z)/0:0) => Hydrogen Ion + MG(0:0/18:2(9Z,12Z)/0:0) + cis-Vaccenic acid; enzyme: diglyceride lipase (?); EC 3.1.1.34/3.1.1.79
3. MG(0:0/18:2(9Z,12Z)/0:0) => MG(18:2(9Z,12Z)/0:0/0:0); spontaneous
4. Water + MG(18:2(9Z,12Z)/0:0/0:0) => Glycerol + Linoleic acid + Hydrogen Ion; enzyme: acylhydrolase (DSEL); EC 3.1.1.23
5. Glycerol + Adenosine triphosphate <=> Adenosine diphosphate + Hydrogen Ion + Glycerol 3-phosphate; enzyme: glycerol kinase (NHO1); EC 2.7.1.30
6. Transport: Glycerol 3-phosphate [Cytosol] => Glycerol 3-phosphate [Mitochondrial Inner Membrane]; transporter: glycerol 3-phosphate transporter (?)
7. Glycerol 3-phosphate + an electron-transfer quinone => Glycerone phosphate + electron-transfer quinol; enzyme: glycerol-3-phosphate dehydrogenase (SDP6); EC 1.1.5.3

Linked pathways:
diacylglycerol and triacylglycerol biosynthesis via TG(18:1(11Z)/18:2(9Z,12Z)/18:1(11Z))

Proteins:
glycerol kinase (NHO1, Q9M8L4); acylhydrolase (DSEL, O49523); glycerol 3-phosphate transporter (?, Z0Z000); glycerol-3-phosphate dehydrogenase (SDP6, Q9SS48); diglyceride lipase (?, Z0Z000); triacylglycerol lipase (SDP1, Q9LZA6)

Metabolites:
Adenosine diphosphate; Adenosine triphosphate; DG(18:1(11Z)/18:2(9Z,12Z)/0:0); Glycerol; Glycerol 3-phosphate; Glycerone phosphate; Hydrogen Ion; Linoleic acid; MG(0:0/18:2(9Z,12Z)/0:0); MG(18:2(9Z,12Z)/0:0/0:0); TG(18:1(11Z)/18:2(9Z,12Z)/18:1(11Z)); Water; an electron-transfer quinone; cis-Vaccenic acid; electron-transfer quinol

References:
PMID 22303259, PMID 21477884, PMID 14756771, PMID 12586344, PMID 11130712, PMID 27862469, PMID 11130713